A KEGG organism pathway
Organism: Pseudonocardia sp. EC080610-09 (Prokaryotes > Bacteria > Actinomycetota > Pseudonocardia)
Projected from a reference pathway through KEGG orthologs, so not all of it need apply to this organism.

[Reactions]
Cephalosporin C => (7R)-7-(5-Carboxy-5-oxopentanoyl)aminocephalosporinate. Cephalosporin C + H2O + Oxygen <=> (7R)-7-(5-Carboxy-5-oxopentanoyl)aminocephalosporinate + Ammonia + Hydrogen peroxide (R07400, EC 1.4.3.3). Catalysed by D-amino-acid oxidase: AD006_08570.
Penicillin => 6-Aminopenicillanate. Penicillin + H2O <=> Carboxylate + 6-Aminopenicillanate (R02170, EC 3.5.1.11). Catalysed by penicillin G amidase: AD006_21090.
Penicillin => Penicilloic acid. Penicillin + H2O <=> Penicilloic acid (R06363, EC 3.5.2.6). Catalysed by beta-lactamase class A: AD006_02410, AD006_02420.

This pathway is Penicillin and cephalosporin biosynthesis - Pseudonocardia sp. EC080610-09.
KEGG pathway pseq00311
Class: Metabolism > Biosynthesis of other secondary metabolites
